One subsystem of R_intestinalis_L182 (cumbof/muODE), a genome-scale metabolic model of an organism or community that the file does not name: 4 reactions and 6 genes.

- Acetyl-CoA + L-Homoserine => CoA + O-Acetyl-L-homoserine in the cytosol. Acetyl-CoA:L-homoserine O-acetyltransferase (EC 2.3.1.31), encoded by LR027880_1_1691.
- MTTL + O-Acetyl-L-homoserine => H+ + L-Methionine + Acetate in the cytosol. O-acetyl-L-homoserine:methanethiol 3-amino-3-carboxypropyltransferase (EC 2.5.1.49), encoded by LR027880_1_2646 or LR027880_1_299 or LR027880_1_3465 or LR027880_1_359.
- O-Acetyl-L-homoserine + H2S => Acetate + Homocysteine in the cytosol. O-acetyl-L-homoserine:hydrogen sulfide S-(3-amino-3-carboxypropyl)transferase (EC 2.5.1.49), encoded by LR027880_1_2646 or LR027880_1_299 or LR027880_1_3465 or LR027880_1_359.
- O-Acetyl-L-serine + H2S2O3 + trdrd => H+ + Acetate + L-Cysteine + Sulfite + trdox in the cytosol. O3-acetyl-L-serine:thiosulfate 2-amino-2-carboxyethyltransferase (reducing, L-cysteine-forming) (EC 2.5.1.49), encoded by LR027880_1_2646 or LR027880_1_299 or LR027880_1_3465 or LR027880_1_359 or LR027880_1_360.

Subsystem: L-homocysteine biosynthesis